Model Exported from COBRA Toolbox (emilpaulitz/PCM): MetaCyc:pyrimidine ribonucleotides interconversion
Organism: an organism or community that the file does not name
4 reactions and 2 genes.

1. ATP:UMP phosphotransferase, EC 2.7.4.14, 2.7.4.22
   Adenosine 5-triphosphate + Uridine 5-phosphate ⇌ Adenosine 5-diphosphate + Uridine diphosphate  (chloroplast)
   Genes: At3g18680

2. ATP:CMP phosphotransferase, EC 2.7.4.14, 2.7.4.25
   Adenosine 5-triphosphate + Cytidine 5-monophosphate ⇌ Adenosine 5-diphosphate + CDP  (chloroplast)
   Note: Imported from aragem model, gpr from Uniprot

3. ATP:CDP phosphotransferase, EC 2.7.4.6
   Adenosine 5-triphosphate + CDP → Adenosine 5-diphosphate + Cytidine triphosphate  (chloroplast)
   Genes: ATTsu_0_5G62040

4. ATP:UDP phosphotransferase, EC 2.7.4.6
   Adenosine 5-triphosphate + Uridine diphosphate → Adenosine 5-diphosphate + Uridine triphosphate  (chloroplast)
   Genes: ATTsu_0_5G62040

Genes: ATTsu_0_5G62040, At3g18680